Base excision repair - Amycolatopsis sp. DSM 110486
KEGG pathway amyd03410
Organism: Amycolatopsis sp. DSM 110486 (Prokaryotes > Bacteria > Actinomycetota > Amycolatopsis)
Projected from a reference pathway through KEGG orthologs, so not all of it need apply to this organism.
Only part of this genome's gene assignments is listed here.
Class: Genetic Information Processing > Replication and repair

Genes
  xth (K1T34_22700): exodeoxyribonuclease III [K01142; EC 3.1.11.2]
  xth (K1T34_32100): exodeoxyribonuclease III [K01142; EC 3.1.11.2]
  ligA (K1T34_25930): DNA ligase (NAD+) [K01972; EC 6.5.1.2]
  ligA (K1T34_27040): DNA ligase (NAD+) [K01972; EC 6.5.1.2]
  polA (K1T34_51545): DNA polymerase I [K02335; EC 2.7.7.7]
  mug (K1T34_16865): double-stranded uracil-DNA glycosylase [K03649; EC 3.2.2.28]
  K1T34_18740: Fpg/Nei family DNA glycosylase [K10563; EC 3.2.2.23, 4.2.99.18]
  nth (K1T34_14995): endonuclease III [K10773; EC 3.2.2.-, 4.2.99.18]
